One subsystem of blankName (saracardoso/Metabolic_Models), a genome-scale metabolic model of Homo sapiens: 4034 reactions and 586 genes (part 18 of 22).

3218. Transport of 3-Hydroxy-Isobutyrate, Mitochondrial
   3-hydroxyisobutyrate [mitochondria] → 3-hydroxyisobutyrate [cytosol]

3219. Transport of 3-Hydroxy-2-Methylpropanoate, Diffusion, EC 3.1.1.4
   3-hydroxyisobutyrate [cytosol] ⇌ 3-hydroxyisobutyrate [extracellular]

3220. Transport of 3-Hydroxypropionate, Mitochondrial
   hydracrylate [cytosol] ⇌ hydracrylate [mitochondria]

3221. Transport of N-Acetyl-L-Glutamate, Mitochondrial, EC 6.2.1.2
   N-acetyl-L-glutamate [cytosol] → N-acetyl-L-glutamate [mitochondria] Closed in the default model.

3222. Transport of L-Homoserine, Mitochondrial
   homoserine [mitochondria] → homoserine [cytosol] Closed in the default model.

3223. Transport of Phosphatidyl Glycerol Phosphate, Mitochondrial, EC 6.2.1.2
   PGP-CL pool [mitochondria] → PGP-CL pool [cytosol] Closed in the default model.

3224. Transport of O-Methylhippurate, Extracellular
   O-methylhippurate [cytosol] → O-methylhippurate [extracellular]
   Evidence: PMID 4436409 Closed in the default model.

3225. Transport of Prostaglandin E2, Mitochondrial
   prostaglandin E2 [mitochondria] → prostaglandin E2 [cytosol]
   Rhea 50987, 50984 Closed in the default model.

3226. Transport of 5Alpha-Cholest-7-En-3Beta-Ol, Endoplasmatic Reticulum
   lathosterol [cytosol] ⇌ lathosterol [endoplasmic reticulum]

3227. Transport of Phosphatidylglycerol, Endoplasmatic Reticulum
   PG-CL pool [mitochondria] → PG-CL pool [cytosol] Closed in the default model.

3228. Phosphatidylglycerol Transport, EC 3.1.3.18
   PG-CL pool [extracellular] ⇌ PG-CL pool [cytosol]
   Evidence: PMID 2164460, 6290284
   MetaNetX MNXR102544

3229. Phosphatidylglycerol Transport by ABCa3
   ATP [cytosol] + H2O [cytosol] + PG-CL pool [cytosol] → ADP [cytosol] + H+ [cytosol] + Pi [cytosol] + PG-CL pool [extracellular]
   Genes: ABCA3 Closed in the default model.

3230. Transport of Phosphorylase-Limit Dextrin
   glycogenin G4G4 [cytosol] → glycogenin G4G4 [extracellular] Closed in the default model.

3231. Transport of 3Alpha, 7Alpha-Dihydroxy-5Beta-Cholestanate, Active Transport
   3alpha,7alpha-dihydroxy-5beta-cholestanate [cytosol] + ATP [cytosol] + H2O [cytosol] → ADP [cytosol] + H+ [cytosol] + Pi [cytosol] + 3alpha,7alpha-dihydroxy-5beta-cholestanate [extracellular]
   Genes: ABCB11 or ABCC3 or ABCC11
   Evidence: PMID 19498215 Closed in the default model.

3232. Transport of 3Alpha, 7Alpha-Dihydroxy-5Beta-Cholestanate, Sodium Symport
   3alpha,7alpha-dihydroxy-5beta-cholestanate [cytosol] + Na+ [cytosol] ⇌ Na+ [extracellular] + 3alpha,7alpha-dihydroxy-5beta-cholestanate [extracellular]
   Genes: SLC10A1
   Evidence: PMID 19498215

3233. Transport of 3Alpha, 7Alpha, 12Alpha-Trihydroxy-5Beta-Cholestanoate, Active Transport
   3alpha,7alpha,12alpha-trihydroxy-5beta-cholestanate [cytosol] + ATP [cytosol] + H2O [cytosol] → ADP [cytosol] + H+ [cytosol] + Pi [cytosol] + 3alpha,7alpha,12alpha-trihydroxy-5beta-cholestanate [extracellular]
   Genes: ABCB11 or ABCC3 or ABCC11
   Evidence: PMID 19498215 Closed in the default model.

3234. Transport of 3Alpha, 7Alpha, 12Alpha-Trihydroxy-5Beta-Cholestanoate, Sodium Symport
   3alpha,7alpha,12alpha-trihydroxy-5beta-cholestanate [cytosol] + Na+ [cytosol] ⇌ Na+ [extracellular] + 3alpha,7alpha,12alpha-trihydroxy-5beta-cholestanate [extracellular]
   Genes: SLC10A1
   Evidence: PMID 19498215

3235. Transport of 5Beta-Cholestane-3Alpha, 7Alpha, 26-Triol, Active Transport
   5beta-cholestane-3alpha,7alpha,26-triol [cytosol] + ATP [cytosol] + H2O [cytosol] → ADP [cytosol] + H+ [cytosol] + Pi [cytosol] + 5beta-cholestane-3alpha,7alpha,26-triol [extracellular]
   Genes: ABCB11 or ABCC3 or ABCC11
   Evidence: PMID 19498215 Closed in the default model.

3236. Transport of 5Beta-Cholestane-3Alpha, 7Alpha, 26-Triol, Sodium Symport
   5beta-cholestane-3alpha,7alpha,26-triol [cytosol] + Na+ [cytosol] → Na+ [extracellular] + 5beta-cholestane-3alpha,7alpha,26-triol [extracellular]
   Genes: SLC10A1
   Evidence: PMID 19498215 Closed in the default model.

3237. Transport of 7-Ketolithocholate, Active Transport
   ATP [cytosol] + H2O [cytosol] + 7-Ketolithocholate [cytosol] → ADP [cytosol] + H+ [cytosol] + Pi [cytosol] + 7-Ketolithocholate [extracellular]
   Genes: ABCB11 or ABCC3 or ABCC11
   Evidence: PMID 19498215 Closed in the default model.

3238. Transport of 7-Ketolithocholate, Sodium Symport
   Na+ [cytosol] + 7-Ketolithocholate [cytosol] ⇌ Na+ [extracellular] + 7-Ketolithocholate [extracellular]
   Genes: SLC10A1
   Evidence: PMID 19498215

3239. Transport of Glycylleucine by the Apical Pept1 Amino Acid Transporters
   H+ [extracellular] + Glycylleucine [extracellular] → H+ [cytosol] + Glycylleucine [cytosol]
   Genes: SLC15A1
   Evidence: PMID 7858848, 14965252, 14977407, 10330047
   MetaNetX MNXR100350 Closed in the default model.

3240. Hydrolysis of Glycylleucine
   H2O + Glycylleucine → glycine + leucine  (cytosol)
   Genes: DPEP1 or CNDP2
   Evidence: PMID 4074331, 964683
   MetaNetX MNXR100349 Closed in the default model.

3241. Transport of Phenylpyruvate via Proton Symport
   H+ [extracellular] + phenylpyruvate [extracellular] ⇌ H+ [cytosol] + phenylpyruvate [cytosol]
   Genes: SLC16A7 or SLC16A3 or SLC16A1
   Evidence: PMID 4418160

3242. Transport of Phenylpyruvate via Proton Symport, Mitochondrial
   H+ [mitochondria] + phenylpyruvate [mitochondria] ⇌ H+ [cytosol] + phenylpyruvate [cytosol]
   Genes: MPC1 and MPC2
   Evidence: PMID 22883228, 25748677

3243. Transport 3-Methoxy-4-Hydroxymandelate, Extracellular
   vanillylmandelate [cytosol] → vanillylmandelate [extracellular]
   Evidence: PMID 15317907

3244. Transport of Glyoxylate, Extracellular
   glyoxalate [cytosol] → glyoxalate [extracellular]
   Evidence: PMID 17055076, 23966945
   MetaNetX MNXR100306

3245. 2-Methylbutyrylglycine Transport, Mitochondrial
   2-methylbutyrylglycine [mitochondria] → 2-methylbutyrylglycine [cytosol] Closed in the default model.

3246. 3-Methyl-Crotonyl-Glycine Transport, Mitochondrial
   3-methylcrotonoylglycine [mitochondria] → 3-methylcrotonoylglycine [cytosol] Closed in the default model.

3247. Isovalerylglycine Transport, Mitochondrial
   isovalerylglycine [mitochondria] → isovalerylglycine [cytosol]

3248. Transport of N-Acetyl-Tyrosine into Cytosol
   N-Acetyl-Tyrosine [mitochondria] → N-Acetyl-Tyrosine [cytosol]
   Evidence: PMID 7705801, 2507878, 11005799 Closed in the default model.

3249. Secretion of N-Acetyl-Tyrosine
   N-Acetyl-Tyrosine [cytosol] → N-Acetyl-Tyrosine [extracellular]
   Evidence: PMID 7705801, 2507878, 11005799 Closed in the default model.

3250. Transport of Succinylacetone
   Succinylacetone [cytosol] → Succinylacetone [extracellular]

3251. Transport of Acetyl-Vanilalanine
   N-Acetylvanilalanine [mitochondria] → N-Acetylvanilalanine [cytosol] Closed in the default model.

3252. Secretion of Acetyl-Vanilalanine
   N-Acetylvanilalanine [cytosol] → N-Acetylvanilalanine [extracellular] Closed in the default model.

3253. Secretion of Vanil-Lactate
   Vanil-Lactate [cytosol] → Vanil-Lactate [extracellular] Closed in the default model.

3254. Transport of 2-Hydroxy-3-Methyl-Valerate
   2-Hydroxy-3-Methyl-Valerate [cytosol] ⇌ 2-Hydroxy-3-Methyl-Valerate [extracellular]

3255. Transport of 2-Hydroxy-Isovalerate
   2-Hydroxy-Isovalerate [cytosol] ⇌ 2-Hydroxy-Isovalerate [extracellular]

3256. Transport of 2-Methyl-3-Hydroxy-Butyrate, Mitochondrial
   2-Methyl-3-Hydroxy-Butyrate [mitochondria] → 2-Methyl-3-Hydroxy-Butyrate [cytosol] Closed in the default model.

3257. Transport of 2-Methyl-3-Hydroxy-Butyrate, Extracellular
   2-Methyl-3-Hydroxy-Butyrate [cytosol] → 2-Methyl-3-Hydroxy-Butyrate [extracellular] Closed in the default model.

3258. Transport of 2-Methyl-3-Oxo-Valerate, Mitochondrial
   2-Methyl-3-Oxo-Valerate [mitochondria] → 2-Methyl-3-Oxo-Valerate [cytosol]

3259. Transport of 2-Methyl-3-Hydroxy-Valerate
   2-Methyl-3-Hydroxy-Valerate [cytosol] → 2-Methyl-3-Hydroxy-Valerate [extracellular]

3260. Transport of 3-Hydroxy-3-Methyl-Glutarate
   3-Hydroxy-3-Methyl-Glutarate [cytosol] → 3-Hydroxy-3-Methyl-Glutarate [extracellular]

3261. Transport of 3-Methyl-Glutaconate, Mitochondrial
   3-Methyl-Glutaconate [mitochondria] → 3-Methyl-Glutaconate [cytosol] Closed in the default model.

3262. Transport of 3-Methyl-Glutaconate, Extracellular
   3-Methyl-Glutaconate [cytosol] → 3-Methyl-Glutaconate [extracellular] Closed in the default model.

3263. Transport of 3-Methyl-Glutarate
   3-Methyl-Glutarate [cytosol] → 3-Methyl-Glutarate [extracellular] Closed in the default model.

3264. Transport of Propionyl-Glycine, Mitochondrial
   Propionyl-Glycine [mitochondria] → Propionyl-Glycine [cytosol] Closed in the default model.

3265. Transport of Propionyl-Glycine, Extracellular
   Propionyl-Glycine [cytosol] → Propionyl-Glycine [extracellular] Closed in the default model.

3266. Transport of Mevalonate-Lactone
   Mevalonate-Lactone [cytosol] → Mevalonate-Lactone [extracellular]
   Evidence: PMID 11522061 Closed in the default model.

3267. Transport of Tiglylglycine, Mitochondrial
   Tiglyl Glycine [mitochondria] → Tiglyl Glycine [cytosol] Closed in the default model.

3268. Transport of Tiglylglycine, Extracellular
   Tiglyl Glycine [cytosol] → Tiglyl Glycine [extracellular] Closed in the default model.

3269. Transport of 3-Hydroxy-Glutarate, Mitochondrial
   3-Hydroxy-Glutarate [mitochondria] → 3-Hydroxy-Glutarate [cytosol]
   Evidence: PMID 16573641, 18348873, 16111821

3270. Transport of 3-Hydroxy-Glutarate, Extracellular
   3-Hydroxy-Glutarate [cytosol] → 3-Hydroxy-Glutarate [extracellular]
   Evidence: PMID 16573641, 18348873, 16111821

3271. Transport of Glutaconate, Mitochondrial
   Glutaconate [mitochondria] → Glutaconate [cytosol]
   Evidence: PMID 15922108 Closed in the default model.

3272. Transport of Glutaconate, Extracellular
   Glutaconate [cytosol] → Glutaconate [extracellular]
   Evidence: PMID 15922108 Closed in the default model.

3273. Transport of 3-Hydroxy-Isovalerate, Mitochondrial
   3-Hydroxyisovaleric Acid [mitochondria] → 3-Hydroxyisovaleric Acid [cytosol]
   Evidence: PMID 4684367, 7116632 Closed in the default model.

3274. Transport of 3-Hydroxy-Isovalerate, Extracellular
   3-Hydroxyisovaleric Acid [cytosol] → 3-Hydroxyisovaleric Acid [extracellular]
   Evidence: PMID 4684367, 7116632 Closed in the default model.

3275. Transport of 3-Hydroxy-Adipate, Peroxisomal
   3-Hydroxy-Adipate [peroxisome] → 3-Hydroxy-Adipate [cytosol]
   Evidence: PMID 2739576 Closed in the default model.

3276. Transport of 3-Hydroxy-Adipate, Extracellular
   3-Hydroxy-Adipate [cytosol] → 3-Hydroxy-Adipate [extracellular]
   Evidence: PMID 2739576 Closed in the default model.

3277. Transportof 3-Hydroxy-Sebacic Acid, Peroxisomal
   3-Hydroxy-Sebacic Acid [peroxisome] → 3-Hydroxy-Sebacic Acid [cytosol]
   Evidence: PMID 8295400, 14708889, 1444166 Closed in the default model.

3278. Transport of 3-Hydroxy-Sebacic Acid, Extracellular, EC 2.3.1.1
   3-Hydroxy-Sebacic Acid [cytosol] → 3-Hydroxy-Sebacic Acid [extracellular]
   Evidence: PMID 8295400, 14708889, 1444166 Closed in the default model.

3279. Transport of 3-Hydoxy-Suberic Acid, Peroxisomal
   3-Hydoxy-Suberic Acid [peroxisome] → 3-Hydoxy-Suberic Acid [cytosol]
   Evidence: PMID 2001377 Closed in the default model.

3280. Transport of 3-Hydoxy-Suberic Acid, Extracellular
   3-Hydoxy-Suberic Acid [cytosol] → 3-Hydoxy-Suberic Acid [extracellular]
   Evidence: PMID 2001377 Closed in the default model.

3281. Transport of 5-Hydroxy-Hexanoate, Extracellular, EC 2.6.1.2
   5-Hydroxyhexanoic Acid [cytosol] → 5-Hydroxyhexanoic Acid [extracellular]
   Evidence: PMID 8371066 Closed in the default model.

3282. Transport of 7-Hydroxy-Octanoate, Extracellular
   7-Hydroxy-Octanoate [cytosol] → 7-Hydroxy-Octanoate [extracellular]
   Evidence: PMID 8799296, 2094705 Closed in the default model.

3283. Transport of Ethylmalonic Acid
   Ethylmalonic Acid [cytosol] → Ethylmalonic Acid [extracellular]
   Evidence: PMID 500826, 8283379, 22133302, 8725270 Closed in the default model.

3284. Transport of Hexanoyl-Glycine
   Hexanoyl-Glycine [cytosol] → Hexanoyl-Glycine [extracellular]
   Evidence: PMID 500826, 8283379, 22133302, 8725270 Closed in the default model.

3285. Transport of Methyl-Succinate
   Methyl-Succinate [cytosol] → Methyl-Succinate [extracellular]
   Evidence: PMID 8799296, 2094705 Closed in the default model.

3286. Transport of Suberyl-Glycine
   Suberyl-Glycine [cytosol] → Suberyl-Glycine [extracellular]
   Evidence: PMID 2775902, 947635 Closed in the default model.

3287. Transport of 4-Hydroxy-Butyrate, Mitochondrial
   4-Hydroxy-Butyrate [mitochondria] → 4-Hydroxy-Butyrate [cytosol]
   Evidence: PMID 9553943, 3126356

3288. Transport of 4-Hydroxy-Butyrate, Extracellular
   4-Hydroxy-Butyrate [cytosol] → 4-Hydroxy-Butyrate [extracellular]
   Evidence: PMID 9553943, 3126356

3289. 1-Alkyl 2-Acylglycerol 3-Phosphocholine Transport, EC 3.6.3.44, 3.6.3.1
   1-alkyl-2-lysoglycerol-3-phosphocholine [cytosol] + ATP [cytosol] + H2O [cytosol] → 1-alkyl-2-lysoglycerol-3-phosphocholine [extracellular] + ADP [cytosol] + H+ [cytosol] + Pi [cytosol]
   Genes: ABCB4 or ATP8B1 or ATP8B2 or ABCA1 or ATP10A
   Evidence: PMID 9070263, 11355874, 25947375 Closed in the default model.

3290. Transport of 1-Alkyl 2-Acteylglycerol 3-Phosphocholine, EC 3.6.3.44, 3.6.3.1
   2-acetyl-1-alkyl-sn-glycero-3-phosphocholine [cytosol] + ATP [cytosol] + H2O [cytosol] → 2-acetyl-1-alkyl-sn-glycero-3-phosphocholine [extracellular] + ADP [cytosol] + H+ [cytosol] + Pi [cytosol]
   Genes: ABCB4 or ATP8B1 or ATP8B2 or ABCA1 or ATP10A
   Evidence: PMID 9070263, 11355874, 25947375 Closed in the default model.

3291. Transport of Sphingomyeline
   SM pool [cytosol] → SM pool [extracellular] Closed in the default model.

3292. Extracellular Transport of Digalactosylceramidesulfate, Active Transport, EC 3.6.3.44
   ATP [cytosol] + digalactosylceramidesulfate [cytosol] + H2O [cytosol] → ADP [cytosol] + digalactosylceramidesulfate [extracellular] + H+ [cytosol] + Pi [cytosol]
   Genes: ABCB1 or ABCC1 Closed in the default model.

3293. Extracellular Transport of Sphingomyeline, Active Transport, EC 3.6.3.44
   ATP [cytosol] + H2O [cytosol] + SM pool [cytosol] → ADP [cytosol] + H+ [cytosol] + Pi [cytosol] + SM pool [extracellular]
   Genes: ABCB1 or ABCC1 Closed in the default model.

3294. Transport of 2-Hydroxy-Glutarate, Extracellular
   2-Hydroxy-Glutarate [cytosol] → 2-Hydroxy-Glutarate [extracellular]
   Evidence: PMID 16573641 Closed in the default model.

3295. Transport of Glutarate, Extracellular
   Glutarate [cytosol] → Glutarate [extracellular] Closed in the default model.

3296. Transport of 7Z, 10Z-Hexadecadienoic Acid into Cytosol
   7Z,10Z-Hexadecadienoic Acid [mitochondria] + H+ [inner mitochondria] → H+ [mitochondria] + 7Z,10Z-Hexadecadienoic Acid [cytosol]
   Genes: UCP1
   Evidence: PMID 20388489, 18628202, 11446442, 10428973 Closed in the default model.

3297. Transport of 7Z, 10Z-Hexadecadienoic Acid into Extracellular Space
   ATP [cytosol] + H2O [cytosol] + 7Z,10Z-Hexadecadienoic Acid [cytosol] → ADP [cytosol] + H+ [cytosol] + Pi [cytosol] + 7Z,10Z-Hexadecadienoic Acid [extracellular]
   Evidence: PMID 24653705, 9831619, 5555776, 23104810 Closed in the default model.

3298. Transport of 7, 10, 13-Hexadecatrienoic Acid into Cytosol
   (Z,Z,Z)-7,10,13-Hexadecatrienoic Acid [mitochondria] + H+ [inner mitochondria] → H+ [mitochondria] + (Z,Z,Z)-7,10,13-Hexadecatrienoic Acid [cytosol]
   Genes: UCP1
   Evidence: PMID 20388489, 18628202, 11446442, 10428973 Closed in the default model.

3299. Transport of 7, 10, 13-Hexadecatrienoic Acid into Extracellular Space
   ATP [cytosol] + H2O [cytosol] + (Z,Z,Z)-7,10,13-Hexadecatrienoic Acid [cytosol] → ADP [cytosol] + H+ [cytosol] + Pi [cytosol] + (Z,Z,Z)-7,10,13-Hexadecatrienoic Acid [extracellular]
   Evidence: PMID 24653705, 9831619, 5555776, 23104810 Closed in the default model.

3300. Transport of Trans-Delta-2-Heptadecanoic Acid, Mitochondrial
   Trans-Delta-2-Heptadecanoic Acid [mitochondria] + H+ [inner mitochondria] → H+ [mitochondria] + Trans-Delta-2-Heptadecanoic Acid [cytosol]
   Genes: UCP1
   Evidence: PMID 20388489, 18628202, 11446442, 10428973 Closed in the default model.

3301. Transport of Trans-Delta-2-Heptadecanoic Acid, Extracellular
   ATP [cytosol] + H2O [cytosol] + Trans-Delta-2-Heptadecanoic Acid [cytosol] → ADP [cytosol] + H+ [cytosol] + Pi [cytosol] + Trans-Delta-2-Heptadecanoic Acid [extracellular]
   Evidence: PMID 24653705, 9831619, 5555776, 23104810 Closed in the default model.

3302. Transport of Trans, Cis, Cis-2, 11, 14-Eicosatrienoic Acid
   ATP [cytosol] + H2O [cytosol] + Trans,Cis,Cis-2,11,14-Eicosatrienoic Acid [cytosol] → ADP [cytosol] + H+ [cytosol] + Pi [cytosol] + Trans,Cis,Cis-2,11,14-Eicosatrienoic Acid [extracellular] Closed in the default model.

3303. Transport of 5, 8, 11, 14, 17-Eicosapentenoic Acid, Mitochondrial
   5,8,11,14,17-Eicosapentenoic Acid [mitochondria] + H+ [inner mitochondria] → H+ [mitochondria] + 5,8,11,14,17-Eicosapentenoic Acid [cytosol]
   Genes: UCP1
   Evidence: PMID 20388489, 18628202, 11446442, 10428973 Closed in the default model.

3304. Transport of 5, 8, 11, 14, 17-Eicosapentenoic Acid, Extracellular Space
   ATP [cytosol] + H2O [cytosol] + 5,8,11,14,17-Eicosapentenoic Acid [cytosol] → ADP [cytosol] + H+ [cytosol] + Pi [cytosol] + 5,8,11,14,17-Eicosapentenoic Acid [extracellular]
   Evidence: PMID 24653705, 9831619, 5555776, 23104810 Closed in the default model.

3305. Transport of Androst-4-Ene-3, 17-Dione, Extracellular
   4-androstene-3,17-dione [cytosol] + ATP [cytosol] + H2O [cytosol] → ADP [cytosol] + H+ [cytosol] + Pi [cytosol] + 4-androstene-3,17-dione [extracellular]
   Genes: ABCB1
   Evidence: PMID 15290871

3306. Transport of 5Alpha-Androstane-3Alpha, 17Beta-Diol, Extracellular
   5alpha-androstane-3alpha,17beta-diol [cytosol] + ATP [cytosol] + H2O [cytosol] → ADP [cytosol] + H+ [cytosol] + Pi [cytosol] + 5alpha-androstane-3alpha,17beta-diol [extracellular]
   Genes: ABCB1
   Evidence: PMID 15290871

3307. Transport of 2-Hydroxyestradiol-17Beta, Extracellular
   2-hydroxyestradiol-17beta [cytosol] + ATP [cytosol] + H2O [cytosol] → ADP [cytosol] + H+ [cytosol] + Pi [cytosol] + 2-hydroxyestradiol-17beta [extracellular]
   Genes: ABCB1
   Evidence: PMID 15290871 Closed in the default model.

3308. Transport of 2-Methoxyestrone, Extracellular
   2-methoxyestrone [cytosol] + ATP [cytosol] + H2O [cytosol] → ADP [cytosol] + H+ [cytosol] + Pi [cytosol] + 2-methoxyestrone [extracellular]
   Genes: ABCB1
   Evidence: PMID 15290871 Closed in the default model.

3309. Transport of 2-Methoxyestradiol-17Beta, Extracellular
   2-methoxyestradiol-17beta [cytosol] + ATP [cytosol] + H2O [cytosol] → ADP [cytosol] + H+ [cytosol] + Pi [cytosol] + 2-methoxyestradiol-17beta [extracellular]
   Genes: ABCB1
   Evidence: PMID 15290871

3310. Transport of 21-Hydroxyallopregnanolone, Extracellular
   21-hydroxyallopregnanolone [cytosol] + ATP [cytosol] + H2O [cytosol] → ADP [cytosol] + H+ [cytosol] + Pi [cytosol] + 21-hydroxyallopregnanolone [extracellular]
   Genes: ABCB1
   Evidence: PMID 15290871

3311. Transport of 11-Deoxycortisol, Extracellular
   11-deoxycortisol [cytosol] + ATP [cytosol] + H2O [cytosol] → ADP [cytosol] + H+ [cytosol] + Pi [cytosol] + 11-deoxycortisol [extracellular]
   Genes: ABCB1
   Evidence: PMID 15290871

3312. Transport of 11-Deoxycorticosterone, Extracellular
   11-deoxycorticosterone [cytosol] + ATP [cytosol] + H2O [cytosol] → ADP [cytosol] + H+ [cytosol] + Pi [cytosol] + 11-deoxycorticosterone [extracellular]
   Genes: ABCB1
   Evidence: PMID 15290871

3313. Transport of Pregnenolone, Extracellular
   ATP [cytosol] + H2O [cytosol] + pregnenolone [cytosol] → ADP [cytosol] + H+ [cytosol] + Pi [cytosol] + pregnenolone [extracellular]
   Genes: ABCB1
   Evidence: PMID 15290871

3314. Transport of Allopregnanolone, Extracellular
   allopregnanolone [cytosol] + ATP [cytosol] + H2O [cytosol] → ADP [cytosol] + H+ [cytosol] + Pi [cytosol] + allopregnanolone [extracellular]
   Genes: ABCB1
   Evidence: PMID 15290871

3315. Transport of 17Alpha-Hydroxyprogesterone, Extracellular
   17alpha-hydroxyprogesterone [cytosol] + ATP [cytosol] + H2O [cytosol] → ADP [cytosol] + H+ [cytosol] + Pi [cytosol] + 17alpha-hydroxyprogesterone [extracellular]
   Genes: ABCB1
   Evidence: PMID 15290871

3316. Transport of 17Alpha-Hydroxypregnenolone, Extracellular
   17alpha-hydroxypregnenolone [cytosol] + ATP [cytosol] + H2O [cytosol] → ADP [cytosol] + H+ [cytosol] + Pi [cytosol] + 17alpha-hydroxypregnenolone [extracellular]
   Genes: ABCB1
   Evidence: PMID 15290871

3317. Transport of 5Alpha-Pregnane-3, 20-Dione, Extracellular
   5alpha-pregnane-3,20-dione [cytosol] + ATP [cytosol] + H2O [cytosol] → ADP [cytosol] + H+ [cytosol] + Pi [cytosol] + 5alpha-pregnane-3,20-dione [extracellular]
   Genes: ABCB1
   Evidence: PMID 15290871

3318. Transport of Pregnenolone Sulfate, Extracellular
   ATP [cytosol] + H2O [cytosol] + pregnenolone sulfate [cytosol] → ADP [cytosol] + H+ [cytosol] + Pi [cytosol] + pregnenolone sulfate [extracellular]
   Genes: ABCB1
   Evidence: PMID 15290871

3319. Transport of 17Alpha-Hydroxypregnenolone Sulfate, Extracellular
   17alpha-hydroxypregnenolone sulfate [cytosol] + ATP [cytosol] + H2O [cytosol] → ADP [cytosol] + H+ [cytosol] + Pi [cytosol] + 17alpha-hydroxypregnenolone sulfate [extracellular]
   Genes: ABCB1
   Evidence: PMID 15290871

3320. Transport (ATP-Dependent) into Extracellular Space, EC 3.6.3.44
   4-hydroxy-2-nonenal [cytosol] + ATP [cytosol] + H2O [cytosol] → ADP [cytosol] + H+ [cytosol] + Pi [cytosol] + 4-hydroxy-2-nonenal [extracellular]
   Genes: ABCC1
   Evidence: PMID 17121932

3321. Transport by Glut-5 Transporter into Extracellular Space
   D-glucarate [extracellular] → D-glucarate [cytosol]
   Genes: SLC2A5
   Evidence: PMID 23084044
   Rhea 28477, 28474 Closed in the default model.

3322. 2-Hydroxyphenylacetate Proton Symport, Cytosol, EC 3.6.3.44
   2-hydroxyphenylacetate [cytosol] + H+ [cytosol] ⇌ H+ [extracellular] + 2-hydroxyphenylacetate [extracellular]
   Genes: SLC16A1
   Evidence: PMID 15686408

3323. N (8)-Acetylspermidinium Transport, Cytosol
   N8-acetylspermidine [cytosol] ⇌ N8-acetylspermidine [extracellular]
   Genes: SLC22A1
   Evidence: PMID 23851697

3324. Facilitated Diffusion Through Uniport Oct1 into Extracellular Space, EC 3.6.3.44
   N-methylhistamine [cytosol] → N-methylhistamine [extracellular]
   Genes: SLC22A3
   Evidence: PMID 12883891, 16648665 Closed in the default model.

3325. Facilitated Diffusion Through Uniport Oct2 into Extracellular Space
   N-methylsalsolinol [cytosol] → N-methylsalsolinol [extracellular]
   Genes: SLC22A2
   Evidence: PMID 17460754 Closed in the default model.

3326. Facilitated Diffusion Through Uniport Oct2 into Extracellular Space, EC 3.6.3.44
   salsolinol [cytosol] ⇌ salsolinol [extracellular]
   Genes: SLC22A2
   Evidence: PMID 17460754

3327. Transport by Monocarboxylate Transporter-2 into Extracellular Space
   H+ [extracellular] + 2-oxobutyrate [extracellular] ⇌ 2-oxobutyrate [cytosol] + H+ [cytosol]
   Genes: SLC16A7
   Evidence: PMID 9786900, 17502341

3328. MAR05348
   2-oxobutyrate [cytosol] + H+ [cytosol] → 2-oxobutyrate [mitochondria] + H+ [mitochondria]
   Genes: SLC16A8 or SLC16A6 or SLC16A7 or SLC16A3 or SLC16A1 or SLC16A4 or SLC16A5
   Evidence: PMID 12107270, 12739169, 12829793, 17245649, 18375207, 8476015, 8557697, 9786900
   MetaNetX MNXR94813

3329. MAR05349
   2-oxobutyrate [mitochondria] + H+ [inner mitochondria] → 2-oxobutyrate [cytosol] + H+ [mitochondria]
   Genes: SLC16A8 or SLC16A6 or SLC16A7 or SLC16A3 or SLC16A1 or SLC16A4 or SLC16A5
   Evidence: PMID 17603022, 6240978, 7876265
   MetaNetX MNXR105472 Closed in the default model.

3330. Transport by ABCg2 into Extracellular Space, EC 3.6.3.44
   ATP [cytosol] + H2O [cytosol] + protoporphyrin [cytosol] → ADP [cytosol] + H+ [cytosol] + Pi [cytosol] + protoporphyrin [extracellular]
   Genes: ABCG2
   Evidence: PMID 20705604

3331. Tyraminium Proton Symport, Cytosol, EC 3.6.3.44
   H+ [cytosol] + tyramine [cytosol] ⇌ H+ [extracellular] + tyramine [extracellular]
   Genes: SLC29A4
   Evidence: PMID 16099839

3332. Tryptaminium Transport, Cytosol
   H+ [cytosol] + tryptamine [cytosol] → H+ [extracellular] + tryptamine [extracellular]
   Genes: SLC29A4
   Evidence: PMID 16099839, 22396231 Closed in the default model.

3333. Transport by Pmat Transporter into Extracellular Space, EC 3.6.3.44
   H+ [cytosol] + N-methylsalsolinol [cytosol] → H+ [extracellular] + N-methylsalsolinol [extracellular]
   Genes: SLC29A4
   Evidence: PMID 26376205 Closed in the default model.

3334. Transport in via Sodium Symport into Extracellular Space
   Na+ [extracellular] + selenomethionine [extracellular] → Na+ [cytosol] + selenomethionine [cytosol]
   Genes: (CLTRN and SLC6A19) or (ACE2 and SLC6A19) or SLC38A1 or SLC38A2 or SLC22A5 or SLC6A14
   Evidence: PMID 2723818 Closed in the default model.

3335. Assumed Passive Diffusion into Extracellular Space
   selenomethionine [extracellular] ⇌ selenomethionine [cytosol]

3336. Transport (ATP-Dependent) into Extracellular Space
   5(S)-HEPE [cytosol] + ATP [cytosol] + H2O [cytosol] → ADP [cytosol] + H+ [cytosol] + Pi [cytosol] + 5(S)-HEPE [extracellular]
   Genes: ABCC1 or ABCC4
   Evidence: PMID 18353444, 23945567

3337. Transport (ATP-Dependent) into Extracellular Space, EC 3.6.3.44
   5,15-DiHETE [cytosol] + ATP [cytosol] + H2O [cytosol] → ADP [cytosol] + H+ [cytosol] + Pi [cytosol] + 5,15-DiHETE [extracellular]
   Genes: ABCC1 or ABCC4
   Evidence: PMID 18353444, 23945567

3338. Transport (ATP-Dependent) into Extracellular Space
   15-deoxy-prostaglandin J2 [cytosol] + ATP [cytosol] + H2O [cytosol] → ADP [cytosol] + H+ [cytosol] + Pi [cytosol] + 15-deoxy-prostaglandin J2 [extracellular]
   Genes: ABCC1 or ABCC4
   Evidence: PMID 12835412, 18353444 Closed in the default model.

3339. Transport (ATP-Dependent) into Extracellular Space, EC 3.6.3.44
   11-dehydro-thromboxane B2 [cytosol] + ATP [cytosol] + H2O [cytosol] → ADP [cytosol] + H+ [cytosol] + Pi [cytosol] + 11-dehydro-thromboxane B2 [extracellular]
   Genes: ABCC1 or ABCC4
   Evidence: PMID 12835412, 18353444

3340. Transport by Ent1/Ent2 into Extracellular Space
   quinonoid dihydrobiopterin [extracellular] ⇌ quinonoid dihydrobiopterin [cytosol]
   Genes: SLC29A1 or SLC29A2
   Evidence: PMID 20956085

3341. Export Mediated by ATP Binding Cassette (ABC) Transporters, EC 3.6.3.44
   ATP [cytosol] + H2O [cytosol] + sphingosine-1-phosphate [cytosol] → ADP [cytosol] + H+ [cytosol] + Pi [cytosol] + sphingosine-1-phosphate [extracellular]
   Genes: ABCC1 or ABCA1

3342. Tyraminium Transport, Cytosol, EC 3.6.3.44
   tyramine [cytosol] → tyramine [extracellular]
   Genes: SLC22A2 or SLC22A3 or SLC22A1
   Evidence: PMID 16722235 Closed in the default model.

3343. Facilitated Diffusion Through Uniport Octs Transporters into Extracellular Space
   1,3-diaminopropane [cytosol] ⇌ 1,3-diaminopropane [extracellular]
   Genes: SLC22A2 or SLC22A3 or SLC22A1
   Evidence: PMID 23458604, 21128598

3344. (3, 4-Dihydroxyphenyl)Acetate (Dopac) Transport, Cytosol
   3,4-dihydroxyphenylacetate [cytosol] ⇌ 3,4-dihydroxyphenylacetate [extracellular]
   Genes: SLC22A8 or SLC22A6
   Evidence: PMID 14737013

3345. 3, 4-Dihydroxymandelate Transport, Cytosol
   3,4-dihydroxymandelate [cytosol] ⇌ 3,4-dihydroxymandelate [extracellular]
   Genes: SLC22A8 or SLC22A6
   Evidence: PMID 14737013

3346. 5-Methoxytryptophol Transport, Cytosol
   5-methoxytryptophol [cytosol] ⇌ 5-methoxytryptophol [extracellular]
   Genes: SLC22A8 or SLC22A6
   Evidence: PMID 14737013

3347. Transport of Isobutyrylglycine into Cytosol
   isobutyrylglycine [mitochondria] → isobutyrylglycine [cytosol]
   Evidence: PMID 20836999 Closed in the default model.

3348. Transport of Isobutyrylglycine into Extracellular Space, EC 3.1.2.2
   isobutyrylglycine [cytosol] → isobutyrylglycine [extracellular]
   Evidence: PMID 20836999 Closed in the default model.

3349. Transport of N-Acetyl-L-Cysteine into Cytosol
   N-acetyl-L-cysteine [mitochondria] ⇌ N-acetyl-L-cysteine [cytosol]

3350. Transport of N-Acetyl-L-Cysteine into Extracellular Space
   N-acetyl-L-cysteine [cytosol] ⇌ N-acetyl-L-cysteine [extracellular]

3351. Transport of Trans-4-Coumarate, Mitochondrial
   4-coumarate [mitochondria] ⇌ 4-coumarate [cytosol]

3352. Transport of 4-Hydroxybenzoate, Extracellular Space
   4-hydroxybenzoate [cytosol] → 4-hydroxybenzoate [extracellular]

3353. Transport of Succinic Semialdehyde, Mitochondrial
   succinate semialdehyde [mitochondria] → succinate semialdehyde [cytosol] Closed in the default model.

3354. Transport of Succinic Semialdehyde, Extracellular Space, EC 3.1.2.2
   succinate semialdehyde [cytosol] → succinate semialdehyde [extracellular] Closed in the default model.

3355. Transport of 15(R)-HEPE, Endoplasmatic Reticulum, Active Transport
   15(R)-HEPE [endoplasmic reticulum] + ATP [endoplasmic reticulum] + H2O [endoplasmic reticulum] → 15(R)-HEPE [cytosol] + ADP [endoplasmic reticulum] + H+ [endoplasmic reticulum] + Pi [endoplasmic reticulum]
   Evidence: PMID 24653705, 9831619, 5555776, 23104810 Closed in the default model.

3356. Transport of 15(R)-HEPE, Extracellular Space, Active Transport, EC 3.1.2.2
   15(R)-HEPE [cytosol] + ATP [cytosol] + H2O [cytosol] → ADP [cytosol] + H+ [cytosol] + Pi [cytosol] + 15(R)-HEPE [extracellular]
   Evidence: PMID 24653705, 9831619, 5555776, 23104810

3357. Transport of Succinic Semialdehyde, Mitochondrial
   ecgonine-methyl ester [endoplasmic reticulum] ⇌ ecgonine-methyl ester [cytosol]

3358. Transport of Succinic Semialdehyde, Extracellular Space
   ecgonine-methyl ester [cytosol] ⇌ ecgonine-methyl ester [extracellular]

3359. Transport of 12 Hydroxy Arachidonic Acid, Endoplasmatic Reticulum, Active Transport
   12-hydroxy-arachidonate [endoplasmic reticulum] + ATP [endoplasmic reticulum] + H2O [endoplasmic reticulum] → ADP [endoplasmic reticulum] + H+ [endoplasmic reticulum] + Pi [endoplasmic reticulum] + 12-hydroxy-arachidonate [cytosol]
   Evidence: PMID 9831619, 5555776, 23104810

3360. Transport of 12 Hydroxy Arachidonic Acid, Extracellular Space, Active Transport
   ATP [cytosol] + H2O [cytosol] + 12-hydroxy-arachidonate [cytosol] → ADP [cytosol] + H+ [cytosol] + Pi [cytosol] + 12-hydroxy-arachidonate [extracellular]
   Evidence: PMID 9831619, 5555776, 23104810

3361. Transport of 18 Hydroxy Arachidonic Acid, Endoplasmatic Reticulum, Active Transport
   18-hydroxy-arachidonate [endoplasmic reticulum] + ATP [endoplasmic reticulum] + H2O [endoplasmic reticulum] → ADP [endoplasmic reticulum] + H+ [endoplasmic reticulum] + Pi [endoplasmic reticulum] + 18-hydroxy-arachidonate [cytosol]
   Evidence: PMID 9831619, 5555776, 23104810

3362. Transport of 18 Hydroxy Arachidonic Acid, Extracellular Space, Active Transport
   ATP [cytosol] + H2O [cytosol] + 18-hydroxy-arachidonate [cytosol] → ADP [cytosol] + H+ [cytosol] + Pi [cytosol] + 18-hydroxy-arachidonate [extracellular]
   Evidence: PMID 9831619, 5555776, 23104810

3363. Transport of Squalene, Endoplasmatic Reticulum, within Chylomicron
   squalene [endoplasmic reticulum] → squalene [cytosol]
   Evidence: PMID 10998465
   MetaNetX MNXR104530 Closed in the default model.

3364. Transport of Squalene, Extracellular Space, within Chylomicron
   squalene [cytosol] → squalene [extracellular]
   Evidence: PMID 10998465

3365. Transport of 5-Guanidino-2-Oxopentanoic Acid, Peroxisomal
   5-guanidino-2-oxopentanoate [peroxisome] ⇌ 5-guanidino-2-oxopentanoate [cytosol]

3366. Transport of 5-Guanidino-2-Oxopentanoic Acid, Extracellular
   5-guanidino-2-oxopentanoate [cytosol] ⇌ 5-guanidino-2-oxopentanoate [extracellular]

3367. Transport of 3Beta-Hydroxyandrost-5-En-17-One
   ATP [cytosol] + dehydroepiandrosterone [cytosol] + H2O [cytosol] → ADP [cytosol] + H+ [cytosol] + Pi [cytosol] + dehydroepiandrosterone [extracellular]
   Evidence: PMID 15448171

3368. Transport of 16Alpha-Hydroxydehydroepiandrosterone, Endoplasmatic Reticulum
   16alpha-hydroxydehydroepiandrosterone [endoplasmic reticulum] + ATP [cytosol] + H2O [cytosol] → ADP [cytosol] + H+ [cytosol] + Pi [cytosol] + 16alpha-hydroxydehydroepiandrosterone [cytosol]
   Evidence: PMID 15290871 Closed in the default model.

3369. Transport of 16Alpha-Hydroxydehydroepiandrosterone, Extracellular
   ATP [cytosol] + H2O [cytosol] + 16alpha-hydroxydehydroepiandrosterone [cytosol] → ADP [cytosol] + H+ [cytosol] + Pi [cytosol] + 16alpha-hydroxydehydroepiandrosterone [extracellular]
   Genes: ABCB1
   Evidence: PMID 15290871 Closed in the default model.

3370. Transport of 5Alpha-Androstane-3, 17-Dione, Endoplasmatic Reticulum
   5alpha-androstane-3,17-dione [endoplasmic reticulum] + ATP [cytosol] + H2O [cytosol] → 5alpha-androstane-3,17-dione [cytosol] + ADP [cytosol] + H+ [cytosol] + Pi [cytosol]
   Evidence: PMID 15290871

3371. Transport of 5Alpha-Androstane-3, 17-Dione, Extracellular
   5alpha-androstane-3,17-dione [cytosol] + ATP [cytosol] + H2O [cytosol] → ADP [cytosol] + H+ [cytosol] + Pi [cytosol] + 5alpha-androstane-3,17-dione [extracellular]
   Genes: ABCB1
   Evidence: PMID 15290871

3372. Transport of Estrone, Extracellular
   ATP [cytosol] + estrone [cytosol] + H2O [cytosol] → ADP [cytosol] + H+ [cytosol] + Pi [cytosol] + estrone [extracellular]
   Evidence: PMID 15290871, 11105986

3373. Transport of 2-Hydroxyestrone, Extracellular
   2-hydroxyestrone [cytosol] + ATP [cytosol] + H2O [cytosol] → ADP [cytosol] + H+ [cytosol] + Pi [cytosol] + 2-hydroxyestrone [extracellular]
   Evidence: PMID 15290871, 11105986

3374. Transport of Cholesterol-Ester-Palm, Endoplasmatic Reticulum, within Lipoproteins
   cholesterol-ester-palm [endoplasmic reticulum] → cholesterol-ester-palm [cytosol]
   Evidence: PMID 10998465 Closed in the default model.

3375. Transport of Cholesterol-Ester-Palm, Extracellular Space, within Lipoproteins
   cholesterol-ester-palm [cytosol] → cholesterol-ester-palm [extracellular]
   Evidence: PMID 10998465 Closed in the default model.

3376. Transport of (24S)-24-Hydroxycholesterol, Endoplasmatic Reticulum, within Lipoproteins
   24-hydroxycholesterol [endoplasmic reticulum] → 24-hydroxycholesterol [cytosol]
   Evidence: PMID 10998465 Closed in the default model.

3377. Transport of (24S)-24-Hydroxycholesterol, Extracellular Space, within Lipoproteins
   24-hydroxycholesterol [cytosol] → 24-hydroxycholesterol [extracellular]
   Evidence: PMID 10998465

3378. Transport of 25-Hydroxycholesterol, Endoplasmatic Reticulum, within Lipoproteins
   25-hydroxycholesterol [endoplasmic reticulum] → 25-hydroxycholesterol [cytosol]
   Evidence: PMID 10998465

3379. Transport of 25-Hydroxycholesterol, Extracellular Space, within Lipoproteins
   25-hydroxycholesterol [cytosol] → 25-hydroxycholesterol [extracellular]
   Evidence: PMID 10998465

3380. Transport of Desmosterol, Endoplasmatic Reticulum, within Lipoproteins
   desmosterol [endoplasmic reticulum] → desmosterol [cytosol]
   Evidence: PMID 10998465 Closed in the default model.

3381. Transport of Desmosterol, Extracellular Space, within Lipoproteins
   desmosterol [cytosol] → desmosterol [extracellular]
   Evidence: PMID 10998465

3382. Transport of 3-Iodo-L-Tyrosine
   3-iodo-L-tyrosine [cytosol] + Na+ [extracellular] ⇌ Na+ [cytosol] + 3-iodo-L-tyrosine [extracellular]

3383. Transport of 3, 5-Diiodo-L-Tyrosine
   3,5-diiodo-L-tyrosine [cytosol] + Na+ [extracellular] ⇌ Na+ [cytosol] + 3,5-diiodo-L-tyrosine [extracellular]

3384. Transport of 13-Cis-Retinoate
   13-cis-retinoate [cytosol] ⇌ 13-cis-retinoate [extracellular]

3385. Transport of 9-Cis-Retinoate
   9-cis-retinoate [cytosol] ⇌ 9-cis-retinoate [extracellular]

3386. 2, 5-Dihydroxybenzoate Diffusion, Cytosol
   2,5-dihydroxybenzoate [cytosol] ⇌ 2,5-dihydroxybenzoate [extracellular]

3387. Formyl-N-Acetyl-5-Methoxykynurenamine Diffusion, Cytosol
   formyl-N-acetyl-5-methoxykynurenamine [cytosol] ⇌ formyl-N-acetyl-5-methoxykynurenamine [extracellular]

3388. Peroxynitrite Diffusion, Cytosol
   peroxynitrite [cytosol] ⇌ peroxynitrite [extracellular]
   Evidence: PMID 19267456

3389. Transport of HomocysteineThiolactone
   homocysteine-thiolactone [cytosol] ⇌ homocysteine-thiolactone [extracellular]
   Evidence: PMID 22406444

3390. Transport (ATP-Dependent) into Extracellular Space
   ATP [cytosol] + gamma-glutamyl-cysteine [cytosol] + H2O [cytosol] → ADP [cytosol] + H+ [cytosol] + Pi [cytosol] + gamma-glutamyl-cysteine [extracellular]
   Evidence: PMID 12897433

3391. Melatonin Diffusion, Cytosol
   melatonin [cytosol] → melatonin [extracellular]
   Evidence: PMID 15649735

3392. 6-Hydroxymelatonin Diffusion, Cytosol
   6-hydroxymelatonin [cytosol] → 6-hydroxymelatonin [extracellular]

3393. Assumed Passive Diffusion into Extracellular Space
   picolinic acid [cytosol] ⇌ picolinic acid [extracellular]

3394. Assumed Passive Diffusion into Extracellular Space
   uroporphyrin I [cytosol] ⇌ uroporphyrin I [extracellular]

3395. Assumed Passive Diffusion into Extracellular Space
   porphobilinogen [cytosol] ⇌ porphobilinogen [extracellular]

Subsystem: Transport reactions